AGORA2 Streptococcus agalactiae GB00999: Cell wall biosynthesis
Organism: Streptococcus agalactiae GB00999
60 reactions and 33 genes.

reaction | equation | compartment | EC | gene rule | PMID
R07384 | CMP + 2 H+ + Plasmenylethanolamine <=> 1-Alkenyl-2-acylglycerol + CDP-ethanolamine(1-) | cytosol | - | SAG0378_RS0108865 or mraY | -
CDP-glycerol polyglycerophosphate glycerophosphotransferase | N-Acetyl-beta-D-mannosaminyl-1,4-N-acetyl-D- glucosaminyldiphosphoundecaprenol + 45 CDPglycerol <=> 45 CMP + 45 H+ + Prenol-45n teichoic acid | cytosol | - | - | -
D-alanine-polyphosphoribitol ligase | 45 D-alanine + 45 ATP + Prenol-45n teichoic acid => 45 AMP + 45 H2O + 45 Diphosphate + Prenol-45n teichoic acid-alanine substituted | cytosol | - | SAG0378_RS0108100 and (dltC or SAG0378_RS0108095) and SAG0378_RS0108105 and SAG0378_RS0108090 | -
Teichoic acid D-alanine substituted export | Peptidoglycan polymer (n-1 subunits) + Prenol-45n teichoic acid-alanine substituted <=> glycerol teichoic acid (n=45), linked, D-ala substituted + Undecaprenyl phosphate | cytosol | - | - | -
UDP-N-acetylglucosamine:undecaprenylphosphate N-acetylglucosamine -1-phosphate transferase | UDP-N-acetyl-alpha-D-glucosamine(2-) + Undecaprenyl phosphate => UMP + Undecaprenyl diphospho N-acetyl-glucosamine | cytosol | 2.7.8.33 | SAG0378_RS0109590 | -
Minor teichoic acid synthesis (n=30) | H2O + 30 UDP-N-acetyl-D-galactosamine(2-) + 30 UDPglucose <=> minor teichoic acid (acetylgalactosamine glucose phosphate, n=30) + 30 UDP + 30 UMP | cytosol | - | - | -
phospho-N-acetylmuramoyl-pentapeptide-transferase (gamma-glutamate) | UDP-N-acetylmuramoyl-L-alanyl-gamma-D-glutamyl-L-lysyl-D-alanyl-D-alanine + Undecaprenyl phosphate => Undecaprenyl-diphospho-N-acetylmuramoyl-L-alanyl-gamma-D-glutamyl-L-lysyl-D-alanyl-D-alanine + UMP | cytosol | 2.7.8.13 | SAG0378_RS0108865 or mraY | -
UDP-N-acetylglucosamine-N-acetylmuramyl-(pentapeptide)pyrophosphoryl-undecaprenol N-acetylglucosamine transferase | Undecaprenyl-diphospho-N-acetylmuramoyl-L-alanyl-gamma-D-glutamyl-L-lysyl-D-alanyl-D-alanine + UDP-N-acetyl-alpha-D-glucosamine(2-) => H+ + Undecaprenyl-diphospho-N-acetylmuramoyl-(N-acetylglucosamine)-L-alanyl-gamma-D-glutamyl-L-lysyl-D-alanyl-D-alanine + UDP | cytosol | 2.4.1.227 | QOR44_RS02635 or SAG0378_RS0101075 | -
glutamine synthetase (uaaGgla) | ATP + Ammonium + Undecaprenyl-diphospho-N-acetylmuramoyl-(N-acetylglucosamine)-L-alanyl-gamma-D-glutamyl-L-lysyl-D-alanyl-D-alanine => ADP + H+ + phosphate + Undecaprenyl-diphospho-N-acetylmuramoyl-(N-acetylglucosamine)-L-alanyl-D-isoglutaminyl-L-lysyl-D-alanyl-D-alanine | cytosol | 6.3.1.2 | SAG0378_RS0107970 | -
phospho-N-acetylmuramoyl-pentapeptide-transferase (meso-2,6-diaminopimelate) | Undecaprenyl phosphate + UDP-N-acetylmuramoyl-L-alanyl-D-glutamyl-meso-2,6-diaminopimeloyl-D-alanyl-D-alanine => Undecaprenyl-diphospho-N-acetylmuramoyl-L-alanyl-D-glutamyl-meso-2,6-diaminopimeloyl-D-alanyl-D-alanine + UMP | cytosol | 2.7.8.13 | SAG0378_RS0108865 or mraY | -
UDP-N-acetylglucosamine-N-acetylmuramyl-(pentapeptide)pyrophosphoryl-undecaprenol N-acetylglucosamine transferase | UDP-N-acetyl-alpha-D-glucosamine(2-) + Undecaprenyl-diphospho-N-acetylmuramoyl-L-alanyl-D-glutamyl-meso-2,6-diaminopimeloyl-D-alanyl-D-alanine => H+ + Undecaprenyl-diphospho-N-acetylmuramoyl-(N-acetylglucosamine)-L-ala-D-glu-meso-2,6-diaminopimeloyl-D-ala-D-ala + UDP | cytosol | 2.4.1.227 | QOR44_RS02635 or SAG0378_RS0101075 | -
glutamine synthetase (uaagmda) | ATP + Ammonium + Undecaprenyl-diphospho-N-acetylmuramoyl-(N-acetylglucosamine)-L-ala-D-glu-meso-2,6-diaminopimeloyl-D-ala-D-ala => ADP + H+ + phosphate + Undecaprenyl-diphospho-N-acetylmuramoyl-(N-acetylglucosamine)-L-alanyl-D-glutaminyl-meso-2,6-diaminopimeloyl-D-alanyl-D-alanine | cytosol | 6.3.1.2 | SAG0378_RS0107970 | -
Peptidoglycan subunit synthesis | Peptidoglycan polymer (n-1 subunits) + H+ + Undecaprenyl-diphospho-N-acetylmuramoyl-(N-acetylglucosamine)-L-ala-D-glu-meso-2,6-diaminopimeloyl-D-ala-D-ala => Peptidoglycan polymer (n subunits) + CO2 + Undecaprenyl diphosphate | cytosol | - | SAG0378_RS0100290 or SAG0378_RS0103030 or SAG0378_RS0108915 | -
undecaprenyl-diphosphatase | H2O + Undecaprenyl diphosphate => H+ + phosphate + Undecaprenyl phosphate | cytosol | 3.6.1.27 | WP_000905327.1 or SAG0378_RS0109580 | -
Teichoic acid glucose substituted export | Peptidoglycan polymer (n-1 subunits) + Prenol-45n teichoic acid-glucose substituted <=> glycerol teichoic acid (n=45), linked, glucose substituted + Undecaprenyl phosphate | cytosol | - | - | -
Teichoic acid unsubstituted export | Peptidoglycan polymer (n-1 subunits) + Prenol-45n teichoic acid <=> glycerol teichoic acid (n=45), linked, unsubstituted + Undecaprenyl phosphate | cytosol | - | - | -
Polyglycerol-phosphate alpha-glucosyltransferase | Prenol-45n teichoic acid + 45 UDPglucose <=> 45 H+ + Prenol-45n teichoic acid-glucose substituted + 45 UDP | cytosol | - | - | -
Ethanolamine ammonia-lyase | Ethanolamine => Acetaldehyde + Ammonium | cytosol | 4.3.1.7 | SAG0378_RS0100195 or WP_000572887.1 | -
glucosamine-1-phosphate N-acetyltransferase | Acetyl-CoA + D-Glucosamine 1-phosphate => N-Acetyl-D-glucosamine 1-phosphate + CoA + H+ | cytosol | 2.3.1.157 | 1154969.3.1339_5_4.peg | -
glutamine synthetase (uaaAgld) | ATP + Ammonium + Undecaprenyl-diphospho-N-acetylmuramoyl-(N-acetylglucosamine)-L-alanyl-D-glutamyl-L-lysyl-D-alanyl-D-alanine => ADP + H+ + phosphate + Undecaprenyl-diphospho-N-acetylmuramoyl-(N-acetylglucosamine)-L-alanyl-D-glutaminyl-L-lysyl-D-alanyl-D-alanine | cytosol | 6.3.1.2 | SAG0378_RS0107970 | -
Hexadecanoyl(palmitoyl)-glycerol-3-phosphate O-acyltransferase | Glycerol 3-phosphate + fa6coa,Iso-C16:0 CoA Isohexadecanoyl-CoA <=> 1-hexadecanoyl-sn-glycerol 3-phosphate + CoA | cytosol | - | WP_001877125.1 or (SAG0378_RS0108630 and SAG0378_RS0102490) | -
isoheptadecanoyl-UDP-glucosyltransferase (monoglucosyl) | 1,2-Diisoheptadecanoyl-sn-glycerol + UDPglucose <=> H+ + Monoglucosyl-1,2 diisoheptadecanoylglycerol + UDP | cytosol | - | - | -
isoheptadecanoyl-UDP-glucosyltransferase (diglucosyl) | Monoglucosyl-1,2 diisoheptadecanoylglycerol + UDPglucose <=> Diglucosyl-1,2 diisoheptadecanoylglycerol + H+ + UDP | cytosol | - | - | -
isoheptadecanoyl-lipoteichoic acid synthesis (n=24), linked, unsubstituted | 24 CDPglycerol + Diglucosyl-1,2 diisoheptadecanoylglycerol <=> 24 CMP + 24 H+ + Isoheptadecanoyllipoteichoic acid (n=24), linked, unsubstituted | cytosol | 2.7.8.12 | - | -
Isoheptadecanoyl-lipoteichoic acid synthesis n=24 linked glucose substituted | Isoheptadecanoyllipoteichoic acid (n=24), linked, unsubstituted + 24 UDPglucose <=> 24 H+ + Isoheptadecanoyllipoteichoic acid (n=24), linked, glucose substituted + 24 UDP | cytosol | - | - | -
Isoheptadecanoyl-lipoteichoic acid synthesis n=24 unlinked D-alanine substituted | 24 D-alanine + 24 ATP + Isoheptadecanoyllipoteichoic acid (n=24), linked, unsubstituted => 24 AMP + 24 H2O + Isoheptadecanoyllipoteichoic acid (n=24), linked, D-alanine substituted + 24 Diphosphate | cytosol | - | SAG0378_RS0108090 | -
isoheptadecanoyl-lipoteichoic acid synthesis (n=24), linked, N-acetylglucosamine substituted | Isoheptadecanoyllipoteichoic acid (n=24), linked, unsubstituted + 24 UDP-N-acetyl-alpha-D-glucosamine(2-) <=> 24 H+ + Isoheptadecanoyllipoteichoic acid (n=24), linked, N-acetyl-D-glucosamine + 24 UDP | cytosol | 2.7.8.- | SAG0378_RS0109590 | -
phosphoglucosamine mutase | D-Glucosamine 1-phosphate <=> D-Glucosamine 6-phosphate | cytosol | 5.4.2.10 | 1154969.3.1037_3.peg | -
Stearoyl-glycerol-3-phosphate O-acyltransferase | Glycerol 3-phosphate + Stearoyl-CoA (n-C18:0CoA) => 1-octadecanoyl-sn-glycerol 3-phosphate + CoA | cytosol | - | WP_001877125.1 or (SAG0378_RS0102490 and SAG0378_RS0108630) | -
Stearoyl-UDP-glucosyltransferase monoglucosyl | 1,2-Diacyl-sn-glycerol (dioctadecanoyl, n-C18:0) + UDPglucose => H+ + Monoglucosyl-1,2 distearoylglycerol + UDP | cytosol | - | - | -
Stearoyl-UDP-glucosyltransferase diglucosyl | Monoglucosyl-1,2 distearoylglycerol + UDPglucose => Diglucosyl-1,2 distearoylglycerol + H+ + UDP | cytosol | - | - | -
stearoyl-lipoteichoic acid synthesis (n=24), linked, unsubstituted | 24 CDPglycerol + Diglucosyl-1,2 distearoylglycerol <=> 24 CMP + 24 H+ + Stearoyllipoteichoic acid (n=24), linked, unsubstituted | cytosol | 2.7.8.12 | - | -
Stearoyl-lipoteichoic acsd synthesis n=24 linked glucose substituted | Stearoyllipoteichoic acid (n=24), linked, unsubstituted + 24 UDPglucose <=> 24 H+ + Stearoyllipoteichoic acid (n=24), linked, glucose substituted + 24 UDP | cytosol | - | - | -
Stearoyl-lipoteichoic acid synthesis n=24 unlinked D-alanine substituted | 24 D-alanine + 24 ATP + Stearoyllipoteichoic acid (n=24), linked, unsubstituted => 24 AMP + 24 H2O + 24 Diphosphate + Stearoyllipoteichoic acid (n=24), linked, D-alanine substituted | cytosol | - | SAG0378_RS0108090 | -
stearoyl-lipoteichoic acid synthesis (n=24), linked, N-acetylglucosamine substituted | Stearoyllipoteichoic acid (n=24), linked, unsubstituted + 24 UDP-N-acetyl-alpha-D-glucosamine(2-) <=> 24 H+ + Stearoyllipoteichoic acid (n=24), linked, N-acetyl-D-glucosamine + 24 UDP | cytosol | 2.7.8.- | SAG0378_RS0109590 | -
Tetradecanoyl-CoA(myristoyl)-glycerol-3-phosphate O-acyltransferase | Glycerol 3-phosphate + Tetradecanoyl-CoA (n-C14:0CoA) <=> 1-tetradecanoyl-sn-glycerol 3-phosphate + CoA | cytosol | - | WP_001877125.1 or (SAG0378_RS0102490 and SAG0378_RS0108630) | -
DTDP-4-Dehydrorhamnose 3, 5-Epimerase | dTDP-4-dehydro-6-deoxy-alpha-D-glucose(2-) => dTDP-4-dehydro-6-deoxy-L-mannose(2-) | cytosol | 5.1.3.13 | SAG0378_RS0108410 or WP_000139159.1 | -
anteisoheptadecanoyl-lipoteichoic acid synthesis (n=24), linked, unsubstituted | 24 CDPglycerol + Diglucosyl-1,2 dianteisoheptadecanoylglycerol <=> Anteisoheptadecanoyllipoteichoic acid (n=24), linked, unsubstituted + 24 CMP + 24 H+ | cytosol | 2.7.8.12 | - | -
Anteisoheptadecanoyl-lipoteichoic acid synthesis n=24 linked glucose substituted | Anteisoheptadecanoyllipoteichoic acid (n=24), linked, unsubstituted + 24 UDPglucose <=> Anteisoheptadecanoyllipoteichoic acid (n=24), linked, glucose substituted + 24 H+ + 24 UDP | cytosol | - | - | -
Anteisoheptadecanoyl-lipoteichoic acid synthesis n=24 unlinked D-alanine substituted | Anteisoheptadecanoyllipoteichoic acid (n=24), linked, unsubstituted + 24 D-alanine + 24 ATP => Anteisoheptadecanoyllipoteichoic acid (n=24), linked, D-alanine substituted + 24 AMP + 24 H2O + 24 Diphosphate | cytosol | - | SAG0378_RS0108090 | -
anteisoheptadecanoyl-lipoteichoic acid synthesis (n=24), linked, N-acetylglucosamine substituted | Anteisoheptadecanoyllipoteichoic acid (n=24), linked, unsubstituted + 24 UDP-N-acetyl-alpha-D-glucosamine(2-) <=> Anteisoheptadecanoyllipoteichoic acid (n=24), linked, N-acetyl-D-glucosamine + 24 H+ + 24 UDP | cytosol | 2.7.8.- | SAG0378_RS0109590 | -
Myristoyl-lipoteichoic acid synthesis n=24 unlinked D-alanine substituted | 24 D-alanine + 24 ATP + Myristoyllipoteichoic acid (n=24), linked, unsubstituted => 24 AMP + 24 H2O + Myristoyllipoteichoic acid (n=24), linked, D-alanine substituted + 24 Diphosphate | cytosol | - | SAG0378_RS0108090 | -
Palmitoyl-lipoteichoic acid synthesis n=24 unlinked D-alanine substituted | 24 D-alanine + 24 ATP + Palmitoyllipoteichoic acid (n=24), linked, unsubstituted => 24 AMP + 24 H2O + Palmitoyllipoteichoic acid (n=24), linked, D-alanine substituted + 24 Diphosphate | cytosol | - | SAG0378_RS0108090 | -
Anteisopentadecanoyl-lipoteichoic acid synthesis n=24 unlinked D-alanine substituted | Anteisopentadecanoyllipoteichoic acid (n=24), linked, unsubstituted + 24 D-alanine + 24 ATP => Anteisopentadecanoyllipoteichoic acid (n=24), linked, D-alanine substituted + 24 AMP + 24 H2O + 24 Diphosphate | cytosol | - | SAG0378_RS0108090 | -
Isotetradecanoyl-lipoteichoic acid synthesis n=24 unlinked D-alanine substituted | 24 D-alanine + 24 ATP + Isotetradecanoyllipoteichoic acid (n=24), linked, unsubstituted => 24 AMP + 24 H2O + Isotetradecanoyllipoteichoic acid (n=24), linked, D-alanine substituted + 24 Diphosphate | cytosol | - | SAG0378_RS0108090 | -
Isopentadecanoyl-lipoteichoic acid synthesis n=24 unlinked D-alanine substituted | 24 D-alanine + 24 ATP + Isopentadecanoyllipoteichoic acid (n=24), linked, unsubstituted => 24 AMP + 24 H2O + Isopentadecanoyllipoteichoic acid (n=24), linked, D-alanine substituted + 24 Diphosphate | cytosol | - | SAG0378_RS0108090 | -
Isohexadecanoyl-lipoteichoic acid synthesis n=24 unlinked D-alanine substituted | 24 D-alanine + 24 ATP + Isohexadecanoyllipoteichoic acid (n=24), linked, unsubstituted => 24 AMP + 24 H2O + Isohexadecanoyllipoteichoic acid (n=24), linked, D-alanine substituted + 24 Diphosphate | cytosol | - | SAG0378_RS0108090 | -
myristoyl-lipoteichoic acid synthesis (n=24), linked, N-acetylglucosamine substituted | Myristoyllipoteichoic acid (n=24), linked, unsubstituted + 24 UDP-N-acetyl-alpha-D-glucosamine(2-) <=> 24 H+ + Myristoyllipoteichoic acid (n=24), linked, N-acetyl-D-glucosamine + 24 UDP | cytosol | 2.7.8.- | SAG0378_RS0109590 | -
palmitoyl-lipoteichoic acid synthesis (n=24), linked, N-acetylglucosamine substituted | Palmitoyllipoteichoic acid (n=24), linked, unsubstituted + 24 UDP-N-acetyl-alpha-D-glucosamine(2-) <=> 24 H+ + Palmitoyllipoteichoic acid (n=24), linked, N-acetyl-D-glucosamine + 24 UDP | cytosol | 2.7.8.- | SAG0378_RS0109590 | -
anteisopentadecanoyl-lipoteichoic acid synthesis (n=24), linked, N-acetylglucosamine substituted | Anteisopentadecanoyllipoteichoic acid (n=24), linked, unsubstituted + 24 UDP-N-acetyl-alpha-D-glucosamine(2-) <=> Anteisopentadecanoyllipoteichoic acid (n=24), linked, N-acetyl-D-glucosamine + 24 H+ + 24 UDP | cytosol | 2.7.8.- | SAG0378_RS0109590 | -
isotetradecanoyl-lipoteichoic acid synthesis (n=24), linked, N-acetylglucosamine substituted | Isotetradecanoyllipoteichoic acid (n=24), linked, unsubstituted + 24 UDP-N-acetyl-alpha-D-glucosamine(2-) <=> 24 H+ + Isotetradecanoyllipoteichoic acid (n=24), linked, N-acetyl-D-glucosamine + 24 UDP | cytosol | 2.7.8.- | SAG0378_RS0109590 | -
isopentadecanoyl-lipoteichoic acid synthesis (n=24), linked, N-acetylglucosamine substituted | Isopentadecanoyllipoteichoic acid (n=24), linked, unsubstituted + 24 UDP-N-acetyl-alpha-D-glucosamine(2-) <=> 24 H+ + Isopentadecanoyllipoteichoic acid (n=24), linked, N-acetyl-D-glucosamine + 24 UDP | cytosol | 2.7.8.- | SAG0378_RS0109590 | -
isohexadecanoyl-lipoteichoic acid synthesis (n=24), linked, N-acetylglucosamine substituted | Isohexadecanoyllipoteichoic acid (n=24), linked, unsubstituted + 24 UDP-N-acetyl-alpha-D-glucosamine(2-) <=> 24 H+ + Isohexadecanoyllipoteichoic acid (n=24), linked, N-acetyl-D-glucosamine + 24 UDP | cytosol | 2.7.8.- | SAG0378_RS0109590 | -
UDP-N-acetylenolpyruvoylglucosamine reductase | H+ + NADPH + UDP-N-acetyl-3-O-(1-carboxyvinyl)-D-glucosamine => NADP+ + UDP-N-acetylmuramate | cytosol | 1.1.1.158 | SAG0378_RS0102730 or murB | -
UDP-N-acetylmuramoyl-L-alanine synthetase | L-alanine + ATP + UDP-N-acetylmuramate => ADP + H+ + phosphate + UDP-N-acetylmuramoyl-L-alanine | cytosol | 6.3.2.8 | SAG0378_RS0107175 | -
UDP-N-acetylmuramoyl-L-alanyl-D-glutamate synthetase | ATP + D-Glutamate + UDP-N-acetylmuramoyl-L-alanine => ADP + H+ + phosphate + UDP-N-acetylmuramoyl-L-alanyl-D-glutamate | cytosol | 6.3.2.9 | murD or SAG0378_RS0101070 | -
UDP-N-acetylmuramoyl-L-alanyl-D-glutamate:L-lysine ligase | ATP + L-lysine + UDP-N-acetylmuramoyl-L-alanyl-D-glutamate <=> ADP + H+ + phosphate + UDP-N-acetylmuramoyl-L-alanyl-alpha-D-glutamyl-L-lysine | cytosol | - | SAG0378_RS0103240 or QOR44_RS02240 | -
UDP-N-acetylmuramoyl-L-alanyl-D-glutamyl-meso-2,6-diaminopimelate synthetase | meso-2,6-Diaminoheptanedioate + ATP + UDP-N-acetylmuramoyl-L-alanyl-D-glutamate => ADP + H+ + phosphate + UDP-N-acetylmuramoyl-L-alanyl-D-gamma-glutamyl-meso-2,6-diaminopimelate | cytosol | 6.3.2.13 | - | -
UDP-N-acetylmuramoyl-L-alanyl-D-glutamyl-meso-2,6-diaminopimeloyl-D-alanyl-D-alanine synthetase | D-Alanyl-D-alanine + ATP + UDP-N-acetylmuramoyl-L-alanyl-D-gamma-glutamyl-meso-2,6-diaminopimelate => ADP + H+ + phosphate + UDP-N-acetylmuramoyl-L-alanyl-D-glutamyl-meso-2,6-diaminopimeloyl-D-alanyl-D-alanine | cytosol | 6.3.2.15 | - | -
Undecaprenyl diphosphate synthase | Farnesyl diphosphate + 8 Isopentenyl diphosphate => 8 Diphosphate + Undecaprenyl diphosphate | cytosol | 2.5.1.31 | SAG0378_RS0101865 | -

Genes: SAG0378_RS0109590, SAG0378_RS0108100, dltC, SAG0378_RS0108095, SAG0378_RS0108105, SAG0378_RS0108090, SAG0378_RS0103240, QOR44_RS02240, SAG0378_RS0108865, mraY, SAG0378_RS0100195, WP_000572887.1, 1154969.3.1339_5_4.peg, SAG0378_RS0107970, WP_001877125.1, SAG0378_RS0108630, SAG0378_RS0102490, SAG0378_RS0100290, SAG0378_RS0103030, SAG0378_RS0108915, 1154969.3.1037_3.peg, SAG0378_RS0108410, WP_000139159.1, QOR44_RS02635, SAG0378_RS0101075, murD, SAG0378_RS0101070, SAG0378_RS0107175, SAG0378_RS0102730, murB, WP_000905327.1, SAG0378_RS0109580, SAG0378_RS0101865